Lactobacillus rhamnosus GG ATCC 53103 (Tjmoutinho/Lactobacillus): genome-scale metabolic model of Lacticaseibacillus rhamnosus GG
File 568703.30.xml in the GitHub repository Tjmoutinho/Lactobacillus.

The model has 1119 reactions, 1170 metabolites and 616 genes. Metabolites by compartment: cytosol 1067, extracellular 103.
The model file names no subsystems; reactions are grouped by the subsystem or pathway that their identifiers have in BiGG, VMH, KEGG or MetaCyc, so a group may be only a fragment of its pathway.

Subsystems (reactions, genes):
- Reactions with no subsystem: 300, 222
- Transport: 109, 108
- Exchange and demand reactions: 104, 0
- Purine metabolism: 52, 39
- Pyrimidine metabolism: 45, 37
- Glycolysis / Gluconeogenesis: 23, 35
- Glycine, serine and threonine metabolism: 20, 22
- Pentose phosphate pathway: 19, 28
- Galactose metabolism: 17, 29
- Histidine metabolism: 15, 15
- Amino sugar and nucleotide sugar metabolism: 15, 18
- Pentose and glucuronate interconversions: 14, 17
- Porphyrin and chlorophyll metabolism: 14, 3
- Starch and sucrose metabolism: 12, 13
- Arginine and proline metabolism: 12, 10
- Alanine, aspartate and glutamate metabolism: 12, 13
- Fatty acid biosynthesis: 12, 5
- One carbon pool by folate: 11, 7
- Pantothenate and CoA biosynthesis: 10, 6
- Glycerophospholipid metabolism: 10, 9
- Pyruvate metabolism: 10, 19
- Fructose and mannose metabolism: 10, 17
- Nicotinate and nicotinamide metabolism: 10, 9
- Terpenoid backbone biosynthesis: 9, 11
- Cysteine and methionine metabolism: 9, 12
- Streptomycin biosynthesis: 8, 13
- Lysine biosynthesis: 8, 6
- Propanoate metabolism: 8, 11
- Glyoxylate and dicarboxylate metabolism: 8, 8
- Peptidoglycan biosynthesis: 7, 5
- Thiamine metabolism: 7, 8
- Phenylalanine, tyrosine and tryptophan biosynthesis: 7, 9
- Naphthalene degradation: 7, 3
- Ubiquinone and other terpenoid-quinone biosynthesis: 7, 6
- Primary bile acid biosynthesis: 6, 2
- Vitamin B6 metabolism: 6, 4
- Fatty acid elongation: 6, 1
- Inositol phosphate metabolism: 6, 7
- Anthocyanin biosynthesis: 6, 1
- Glutathione metabolism: 5, 6
- Sphingolipid metabolism: 4, 3
- Atrazine degradation: 4, 2
- Retinol metabolism: 4, 3
- Carbon fixation in photosynthetic organisms: 4, 6
- Valine, leucine and isoleucine degradation: 4, 2
- Folate biosynthesis: 4, 2
- Tryptophan metabolism: 4, 3
- Methane metabolism: 3, 6
- Phenylalanine metabolism: 3, 6
- Citrate cycle (TCA cycle): 3, 2
- Glycerolipid metabolism: 3, 5
- Ascorbate and aldarate metabolism: 3, 4
- Taurine and hypotaurine metabolism: 3, 6
- Geraniol degradation: 3, 1
- Riboflavin metabolism: 3, 2
- Chloroalkane and chloroalkene degradation: 3, 3
- Drug metabolism - cytochrome P450: 3, 2
- Butanoate metabolism: 3, 4
- D-Glutamine and D-glutamate metabolism: 3, 3
- Limonene and pinene degradation: 2, 1
- glycerol-3-phosphate to cytochrome bo oxidase electron transfer: 2, 1
- beta-Alanine metabolism: 2, 3
- Fatty Acid Degradation: 2, 3
- Steroid biosynthesis: 2, 1
- Arachidonic acid metabolism: 2, 1
- Ether lipid metabolism: 2, 1
- Polycyclic aromatic hydrocarbon degradation: 2, 1
- Lysine degradation: 2, 1
- D-Alanine metabolism: 2, 2
- Carotenoid biosynthesis: 2, 2
- Glycosphingolipid biosynthesis - ganglio series: 2, 2
- Benzoate degradation: 2, 2
- long-chain fatty acid activation: 2, 1
- Drug metabolism - other enzymes: 2, 2
- C5-Branched dibasic acid metabolism: 2, 2
- Tyrosine metabolism: 2, 4
- glycine betaine biosynthesis IV (from glycine): 2, 0
- superpathway of chorismate metabolism: 2, 0
- S-adenosyl-L-methionine cycle I: 1, 1
- superpathway of purines degradation in plants: 1, 1
- (aminomethyl)phosphonate degradation: 1, 1
- Phosphonate and phosphinate metabolism: 1, 1
- pyruvate fermentation to opines: 1, 1
- fructan biosynthesis: 1, 2
- glycerol degradation I: 1, 2
- citrate lyase activation: 1, 1
- Clavulanic acid biosynthesis: 1, 1
- Aminobenzoate degradation: 1, 1
- Synthesis and degradation of ketone bodies: 1, 1
- Lipoic acid metabolism: 1, 1
- succinoglycan biosynthesis: 1, 2
- Selenocompound metabolism: 1, 2
- Flavone and flavonol biosynthesis: 1, 1
- rubber biosynthesis: 1, 1
- Nitrogen metabolism: 1, 1
- sophoraflavanone G biosynthesis: 1, 1
- glycerol degradation V: 1, 3
- heterolactic fermentation: 1, 2
- ATP biosynthesis: 1, 5
- Lipopolysaccharide biosynthesis: 1, 1
- superpathway of methylglyoxal degradation: 1, 2
- aerobic respiration I (cytochrome c): 1, 1
- dibenzothiophene desulfurization: 1, 1
- lactose degradation II: 1, 1
- Cyanoamino acid metabolism: 1, 1
- ophiobolin F biosynthesis: 1, 3
- Metabolism of xenobiotics by cytochrome P450: 1, 2
- vicianin bioactivation: 1, 1
- L-lysine biosynthesis V: 1, 1
- superpathway of cytosolic glycolysis (plants), pyruvate dehydrogenase and TCA cycle: 1, 1
- Styrene degradation: 1, 1
- sedoheptulose bisphosphate bypass: 1, 2
- pentose phosphate pathway (oxidative branch) I: 1, 1
- 2'-deoxymugineic acid phytosiderophore biosynthesis: 1, 1
- superpathway of pentose and pentitol degradation: 1, 1
- enterobacterial common antigen biosynthesis: 1, 0
- poly(ribitol phosphate) wall teichoic acid biosynthesis I (B. subtilis): 1, 0
- L-isoleucine degradation I: 1, 0
- L-leucine degradation I: 1, 0

Biomass reaction GramPositiveBiomass auto biomass: 41.2914 ATP + 0.00793966 NAD + 0.00793966 NADP + 0.00793966 CoA + 0.00793966 FAD + 0.00793966 Pyridoxal phosphate + 0.00793966 S-Adenosyl-L-methionine + 0.261005 L-Glutamate + 0.00793966 Heme + 0.00793966 Mn2+ + 0.409331 Glycine + 0.00793966 Zn2+ + 0.267561 L-Alanine + 0.0424026 GTP + 0.323695 L-Lysine + 0.148326 L-Aspartate + 0.00793966 GSH + 0.00793966 Sulfate + 0.193398 L-Arginine + 0.0261242 CTP + 0.261005 L-Glutamine + 0.216753 L-Serine + 0.00793966 TPP + 0.00793966 Cu2+ + 0.113498 L-Methionine + 0.0282247 UTP + 0.00793966 Ca2+ + 0.0544956 L-Tryptophan + 0.176189 L-Phenylalanine + 41.257 H+ + 0.11104 L-Tyrosine + 0.056954 L-Cysteine + 0.00793966 Tetrahydrofolate + 0.00793966 Cl- + 0.34746 L-Leucine + 0.014324 dATP + 0.00793966 Putrescine + 0.0819482 L-Histidine + 0.161028 L-Proline + 0.148326 L-Asparagine + 0.00793966 Co2+ + 0.307716 L-Valine + 0.186842 L-Threonine + 0.00793966 Calomide + 0.00793966 10-Formyltetrahydrofolate + 0.00793966 K+ + 0.00793966 Riboflavin + 0.0125503 dGTP + 0.00793966 Mg + 0.00793966 Spermidine + 0.270429 L-Isoleucine + 0.00793966 5-Methyltetrahydrofolate + 0.0125503 dCTP + 0.014324 TTP + 0.00793966 Siroheme + 0.00180606 Bactoprenyl diphosphate + 0.00793966 Fe2+ + 0.00793966 fe3 + 0.00180606 tcam + 0.00793966 ACP + 0.00793966 2-Demethylmenaquinone 8 + 0.00793966 Menaquinone 8 + 0.00858713 phosphatidylethanolamine dioctadecanoyl + 0.00858713 Phosphatidylglycerol dioctadecanoyl + 0.00793966 Ubiquinone-8 + 0.00180606 Peptidoglycan polymer (n subunits) + 0.00180606 glycerol teichoic acid (n=45), linked, unsubstituted + 0.00180606 glycerol teichoic acid (n=45), linked, D-ala substituted + 0.00180606 glycerol teichoic acid (n=45), linked, glucose substituted + 0.00858713 Diisoheptadecanoylphosphatidylethanolamine + 0.00858713 Dianteisoheptadecanoylphosphatidylethanolamine + 0.00858713 Diisoheptadecanoylphosphatidylglycerol + 0.00858713 Dianteisoheptadecanoylphosphatidylglycerol + 0.00180606 Stearoyllipoteichoic acid (n=24), linked, unsubstituted + 0.00180606 Isoheptadecanoyllipoteichoic acid (n=24), linked, unsubstituted + 0.00180606 Anteisoheptadecanoyllipoteichoic acid (n=24), linked, unsubstituted + 0.00180606 Stearoyllipoteichoic acid (n=24), linked, glucose substituted + 0.00180606 Isoheptadecanoyllipoteichoic acid (n=24), linked, glucose substituted + 0.00180606 Anteisoheptadecanoyllipoteichoic acid (n=24), linked, glucose substituted + 0.00180606 Stearoyllipoteichoic acid (n=24), linked, N-acetyl-D-glucosamine + 0.00180606 Isoheptadecanoyllipoteichoic acid (n=24), linked, N-acetyl-D-glucosamine + 0.00180606 Anteisoheptadecanoyllipoteichoic acid (n=24), linked, N-acetyl-D-glucosamine + 0.00180606 Stearoyllipoteichoic acid (n=24), linked, D-alanine substituted + 0.00180606 Isoheptadecanoyllipoteichoic acid (n=24), linked, D-alanine substituted + 0.00180606 Anteisoheptadecanoyllipoteichoic acid (n=24), linked, D-alanine substituted + 0.00858713 Stearoylcardiolipin (B. subtilis) + 0.00858713 Isoheptadecanoylcardiolipin (B. subtilis) + 0.00858713 Anteisoheptadecanoylcardiolipin (B. subtilis) + Protein biosynthesis + DNA replication + RNA transcription => 45.354 H2O + 41.257 ADP + 41.2491 Phosphate + 0.184895 PPi + 0.00793966 Dimethylbenzimidazole + 0.00793966 Cobinamide + Biomass + 0.00793966 apo-ACP + 0.00722423 Peptidoglycan polymer (n-1 subunits)